De Novo Triacylglycerol Biosynthesis TG(20:0/22:2(13Z,16Z)/20:1(11Z)) (PW135393)

Organism: Mus musculus
Category: Metabolic
Propagated by homology from PW020153

Description:
A triglyceride (TG, triacylglycerol, TAG, or triacylglyceride) is an ester derived from glycerol and three fatty acids. Triglycerides are the main constituents of body fat in humans and other animals, as well as vegetable fat. They are also present in the blood to enable the bidirectional transference of adipose fat and blood glucose from the liver, and are a major component of human skin oils. (Wikipedia) De novo biosynthesis of triglycerides is also known as the phosphatidic acid pathway, and it is mainly associated with the liver and adipose tissue. All membrane-localized enzymes are coloured dark green in the image. First, dihydroxyacetone phosphate (or glycerone phosphate) from glycolysis is used by the cytosolic enzyme glycerol-3-phosphate dehydrogenase [NAD(+)] to synthesize sn-glycerol 3-phosphate. Second, the mitochondrial outer membrane enzyme glycerol-3-phosphate acyltransferase esterifies an acyl-group to the sn-1 position of sn-glycerol 3-phosphate to form 1-acyl-sn-glycerol 3-phosphate (lysophosphatidic acid or LPA). The next three steps are localized to the endoplasmic reticulum membrane. The enzyme 1-acyl-sn-glycerol-3-phosphate acyltransferase converts LPA into phosphatidic acid (1,2-diacyl-sn-glycerol 3-phosphate) by esterifying an acyl-group to the sn-2 position of the glycerol backbone. Next, magnesium-dependent phosphatidate phosphatase catalyzes the conversion of phosphatidic acid into diacylglycerol. Last, the enzyme diacylglycerol O-acyltransferase synthesizes triacylglycerol from diacylglycerol and a fatty acyl-CoA.

Proteins:
Glycerol-3-phosphate dehydrogenase [NAD(+)], cytoplasmic (Gpd1, P13707)

Metabolites:
Coenzyme A; DG(20:0/22:2(13Z,16Z)/0:0); Dihydroxyacetone phosphate; Docosadienoyl-CoA; Eicosanoyl-CoA; Glycerol 3-phosphate; Gondoyl-CoA; Hydrogen Ion; LysoPA(20:0/0:0); NAD; NADH; PA(20:0/22:2(13Z,16Z)); Phosphate; TG(20:0/22:2(13Z,16Z)/20:1(11Z)); Water

Reactions among these elements:
1. Dihydroxyacetone phosphate + NADH => Glycerol 3-phosphate + NAD; catalysed by Glycerol-3-phosphate dehydrogenase [NAD(+)], cytoplasmic (Gpd1)
2. Eicosanoyl-CoA + Glycerol 3-phosphate => Coenzyme A + LysoPA(20:0/0:0); catalysed by Glycerol-3-phosphate acyltransferase (Gpam)
3. LysoPA(20:0/0:0) + Docosadienoyl-CoA => Coenzyme A + PA(20:0/22:2(13Z,16Z)); catalysed by 1-Acyl-sn-glycerol-3-phosphate acyltransferase (Agpat2)
4. PA(20:0/22:2(13Z,16Z)) + Water => DG(20:0/22:2(13Z,16Z)/0:0) + Phosphate; catalysed by Phosphatidate phosphatase (Lpin1)
5. DG(20:0/22:2(13Z,16Z)/0:0) + Gondoyl-CoA => TG(20:0/22:2(13Z,16Z)/20:1(11Z)) + Coenzyme A; catalysed by Diacylglycerol O-acyltransferase